One subsystem of Model Exported from COBRA Toolbox (emilpaulitz/PCM), a genome-scale metabolic model of an organism or community that the file does not name: 5926 reactions and 125 genes (part 159 of 223).

reaction | equation | compartment | EC | gene rule | PMID
photosystem II | 2 H2O, water [chloroplast] + 4 H+, proton [chloroplast] + 4 Photon [chloroplast] + 2 Plastoquinone-9 [chloroplast] + 0.00847227 prot_G00024 [chloroplast] + 0.00585607 prot_G00137 [chloroplast] + 0.00852701 prot_G00232 [chloroplast] + 0.0043989 prot_G00284 [chloroplast] + 0.00411388 prot_G00503 [chloroplast] + 0.00354605 prot_G00579 [chloroplast] + 0.0105973 prot_G00800 [chloroplast] + 0.00334461 prot_G00816 [chloroplast] + 0.00747528 prot_G01199 [chloroplast] + 0.0118793 prot_G01589 [chloroplast] + 0.0033811 prot_G01664 [chloroplast] + 0.0170967 prot_G01731 [chloroplast] + 0.014829 prot_G01779 [chloroplast] + 0.0144323 prot_P56761 [chloroplast] + 0.00342562 prot_P56779 [chloroplast] + 0.00150243 prot_P56781 [chloroplast] + 0.0025454 prot_P56782 [chloroplast] + 0.00239724 prot_P56790 [chloroplast] + 0.00163125 prot_P60129 [chloroplast] + 0.00139477 prot_P61839 [chloroplast] + 0.00161446 prot_P62095 [chloroplast] + 0.00152104 prot_P62100 [chloroplast] + 0.00138054 prot_P62109 [chloroplast] + 0.00172321 prot_P62113 [chloroplast] => O2, oxygen [chloroplast] + 4 H+, proton [thylakoidLumen] + 2 Plastoquinol-9 [chloroplast] | several | 1.10.3.9 | ATTanz_1_CG10300 and ATTanz_1_CG10430 and ATTanz_1_CG11260 and ATTanz_1_CG11450 and ATTanz_1_1G15490 and ATTanz_1_1G42390 and ATTanz_1_1G59910 and ATTanz_1_1G70640 and ATTanz_1_2G14190 and ATTanz_1_2G29960 and ATTanz_1_3G30260 and ATTanz_1_3G46540 and ATTanz_1_4G14150 and AtCg00070 and AtCg00080 and AtCg00220 and AtCg00270 and AtCg00300 and AtCg00550 and AtCg00560 and AtCg00570 and AtCg00580 and AtCg00690 and AtCg00700 | -
photosystem II | 2 H2O, water [chloroplast] + 4 H+, proton [chloroplast] + 4 Photon [chloroplast] + 2 Plastoquinone-9 [chloroplast] + 0.00847227 prot_G00024 [chloroplast] + 0.00585607 prot_G00137 [chloroplast] + 0.00852701 prot_G00232 [chloroplast] + 0.0043989 prot_G00284 [chloroplast] + 0.00411388 prot_G00503 [chloroplast] + 0.00354605 prot_G00579 [chloroplast] + 0.0105973 prot_G00800 [chloroplast] + 0.00334461 prot_G00816 [chloroplast] + 0.00747528 prot_G01199 [chloroplast] + 0.0118793 prot_G01589 [chloroplast] + 0.0170967 prot_G01673 [chloroplast] + 0.0033811 prot_G01722 [chloroplast] + 0.014829 prot_G01779 [chloroplast] + 0.0144323 prot_P56761 [chloroplast] + 0.00342562 prot_P56779 [chloroplast] + 0.00150243 prot_P56781 [chloroplast] + 0.0025454 prot_P56782 [chloroplast] + 0.00239724 prot_P56790 [chloroplast] + 0.00163125 prot_P60129 [chloroplast] + 0.00139477 prot_P61839 [chloroplast] + 0.00161446 prot_P62095 [chloroplast] + 0.00152104 prot_P62100 [chloroplast] + 0.00138054 prot_P62109 [chloroplast] + 0.00172321 prot_P62113 [chloroplast] => O2, oxygen [chloroplast] + 4 H+, proton [thylakoidLumen] + 2 Plastoquinol-9 [chloroplast] | several | 1.10.3.9 | ATTanz_1_CG10300 and ATTanz_1_CG10430 and ATTanz_1_CG11250 and ATTanz_1_CG11460 and ATTanz_1_1G15490 and ATTanz_1_1G42390 and ATTanz_1_1G59910 and ATTanz_1_1G70640 and ATTanz_1_2G14190 and ATTanz_1_2G29960 and ATTanz_1_3G30260 and ATTanz_1_3G46540 and ATTanz_1_4G14150 and AtCg00070 and AtCg00080 and AtCg00220 and AtCg00270 and AtCg00300 and AtCg00550 and AtCg00560 and AtCg00570 and AtCg00580 and AtCg00690 and AtCg00700 | -
photosystem II | 2 H2O, water [chloroplast] + 4 H+, proton [chloroplast] + 4 Photon [chloroplast] + 2 Plastoquinone-9 [chloroplast] + 0.00847227 prot_G00024 [chloroplast] + 0.00585607 prot_G00137 [chloroplast] + 0.00852701 prot_G00232 [chloroplast] + 0.0043989 prot_G00284 [chloroplast] + 0.00411388 prot_G00503 [chloroplast] + 0.00354605 prot_G00579 [chloroplast] + 0.00334461 prot_G00816 [chloroplast] + 0.00721216 prot_G01079 [chloroplast] + 0.0106338 prot_G01365 [chloroplast] + 0.0106965 prot_G01588 [chloroplast] + 0.0170967 prot_G01717 [chloroplast] + 0.0033811 prot_G01722 [chloroplast] + 0.014829 prot_G01779 [chloroplast] + 0.0144323 prot_P56761 [chloroplast] + 0.00342562 prot_P56779 [chloroplast] + 0.00150243 prot_P56781 [chloroplast] + 0.0025454 prot_P56782 [chloroplast] + 0.00239724 prot_P56790 [chloroplast] + 0.00163125 prot_P60129 [chloroplast] + 0.00139477 prot_P61839 [chloroplast] + 0.00161446 prot_P62095 [chloroplast] + 0.00152104 prot_P62100 [chloroplast] + 0.00138054 prot_P62109 [chloroplast] + 0.00172321 prot_P62113 [chloroplast] => O2, oxygen [chloroplast] + 4 H+, proton [thylakoidLumen] + 2 Plastoquinol-9 [chloroplast] | several | 1.10.3.9 | ATTanz_1_CG10360 and ATTanz_1_CG10430 and ATTanz_1_CG11150 and ATTanz_1_CG11460 and ATTanz_1_1G15490 and ATTanz_1_1G42390 and ATTanz_1_1G59910 and ATTanz_1_1G70640 and ATTanz_1_2G14190 and ATTanz_1_2G29960 and ATTanz_1_3G30260 and ATTanz_1_4G28350 and ATTanz_1_5G66040 and AtCg00070 and AtCg00080 and AtCg00220 and AtCg00270 and AtCg00300 and AtCg00550 and AtCg00560 and AtCg00570 and AtCg00580 and AtCg00690 and AtCg00700 | -
photosystem II | 2 H2O, water [chloroplast] + 4 H+, proton [chloroplast] + 4 Photon [chloroplast] + 2 Plastoquinone-9 [chloroplast] + 0.00847227 prot_G00024 [chloroplast] + 0.00585607 prot_G00137 [chloroplast] + 0.00852701 prot_G00232 [chloroplast] + 0.0043989 prot_G00284 [chloroplast] + 0.00411388 prot_G00503 [chloroplast] + 0.00354605 prot_G00579 [chloroplast] + 0.0105973 prot_G00800 [chloroplast] + 0.00334461 prot_G00816 [chloroplast] + 0.00747528 prot_G01199 [chloroplast] + 0.0266649 prot_G01698 [chloroplast] + 0.0118793 prot_G01706 [chloroplast] + 0.0033811 prot_G01765 [chloroplast] + 0.0167511 prot_G01767 [chloroplast] + 0.0144323 prot_P56761 [chloroplast] + 0.00342562 prot_P56779 [chloroplast] + 0.00150243 prot_P56781 [chloroplast] + 0.0025454 prot_P56782 [chloroplast] + 0.00239724 prot_P56790 [chloroplast] + 0.00163125 prot_P60129 [chloroplast] + 0.00139477 prot_P61839 [chloroplast] + 0.00161446 prot_P62095 [chloroplast] + 0.00152104 prot_P62100 [chloroplast] + 0.00138054 prot_P62109 [chloroplast] + 0.00172321 prot_P62113 [chloroplast] => O2, oxygen [chloroplast] + 4 H+, proton [thylakoidLumen] + 2 Plastoquinol-9 [chloroplast] | several | 1.10.3.9 | ATTanz_1_CG10190 and ATTanz_1_CG10540 and ATTanz_1_CG11350 and ATTanz_1_CG11360 and ATTanz_1_1G15490 and ATTanz_1_1G42390 and ATTanz_1_1G59910 and ATTanz_1_1G70640 and ATTanz_1_2G14190 and ATTanz_1_2G29960 and ATTanz_1_3G30260 and ATTanz_1_3G46540 and ATTanz_1_4G14150 and AtCg00070 and AtCg00080 and AtCg00220 and AtCg00270 and AtCg00300 and AtCg00550 and AtCg00560 and AtCg00570 and AtCg00580 and AtCg00690 and AtCg00700 | -
photosystem II | 2 H2O, water [chloroplast] + 4 H+, proton [chloroplast] + 4 Photon [chloroplast] + 2 Plastoquinone-9 [chloroplast] + 0.00847227 prot_G00024 [chloroplast] + 0.00585607 prot_G00137 [chloroplast] + 0.00852701 prot_G00232 [chloroplast] + 0.0043989 prot_G00284 [chloroplast] + 0.00411388 prot_G00503 [chloroplast] + 0.00354605 prot_G00579 [chloroplast] + 0.0105973 prot_G00800 [chloroplast] + 0.00334461 prot_G00816 [chloroplast] + 0.00747528 prot_G01199 [chloroplast] + 0.0033811 prot_G01664 [chloroplast] + 0.0266649 prot_G01698 [chloroplast] + 0.0118793 prot_G01706 [chloroplast] + 0.0170967 prot_G01731 [chloroplast] + 0.0144323 prot_P56761 [chloroplast] + 0.00342562 prot_P56779 [chloroplast] + 0.00150243 prot_P56781 [chloroplast] + 0.0025454 prot_P56782 [chloroplast] + 0.00239724 prot_P56790 [chloroplast] + 0.00163125 prot_P60129 [chloroplast] + 0.00139477 prot_P61839 [chloroplast] + 0.00161446 prot_P62095 [chloroplast] + 0.00152104 prot_P62100 [chloroplast] + 0.00138054 prot_P62109 [chloroplast] + 0.00172321 prot_P62113 [chloroplast] => O2, oxygen [chloroplast] + 4 H+, proton [thylakoidLumen] + 2 Plastoquinol-9 [chloroplast] | several | 1.10.3.9 | ATTanz_1_CG10190 and ATTanz_1_CG10540 and ATTanz_1_CG11260 and ATTanz_1_CG11450 and ATTanz_1_1G15490 and ATTanz_1_1G42390 and ATTanz_1_1G59910 and ATTanz_1_1G70640 and ATTanz_1_2G14190 and ATTanz_1_2G29960 and ATTanz_1_3G30260 and ATTanz_1_3G46540 and ATTanz_1_4G14150 and AtCg00070 and AtCg00080 and AtCg00220 and AtCg00270 and AtCg00300 and AtCg00550 and AtCg00560 and AtCg00570 and AtCg00580 and AtCg00690 and AtCg00700 | -
photosystem II | 2 H2O, water [chloroplast] + 4 H+, proton [chloroplast] + 4 Photon [chloroplast] + 2 Plastoquinone-9 [chloroplast] + 0.00847227 prot_G00024 [chloroplast] + 0.00585607 prot_G00137 [chloroplast] + 0.00852701 prot_G00232 [chloroplast] + 0.0043989 prot_G00284 [chloroplast] + 0.00411388 prot_G00503 [chloroplast] + 0.00354605 prot_G00579 [chloroplast] + 0.0105973 prot_G00800 [chloroplast] + 0.00334461 prot_G00816 [chloroplast] + 0.00747528 prot_G01199 [chloroplast] + 0.0170967 prot_G01673 [chloroplast] + 0.0266649 prot_G01698 [chloroplast] + 0.0118793 prot_G01706 [chloroplast] + 0.0033811 prot_G01722 [chloroplast] + 0.0144323 prot_P56761 [chloroplast] + 0.00342562 prot_P56779 [chloroplast] + 0.00150243 prot_P56781 [chloroplast] + 0.0025454 prot_P56782 [chloroplast] + 0.00239724 prot_P56790 [chloroplast] + 0.00163125 prot_P60129 [chloroplast] + 0.00139477 prot_P61839 [chloroplast] + 0.00161446 prot_P62095 [chloroplast] + 0.00152104 prot_P62100 [chloroplast] + 0.00138054 prot_P62109 [chloroplast] + 0.00172321 prot_P62113 [chloroplast] => O2, oxygen [chloroplast] + 4 H+, proton [thylakoidLumen] + 2 Plastoquinol-9 [chloroplast] | several | 1.10.3.9 | ATTanz_1_CG10190 and ATTanz_1_CG10540 and ATTanz_1_CG11250 and ATTanz_1_CG11460 and ATTanz_1_1G15490 and ATTanz_1_1G42390 and ATTanz_1_1G59910 and ATTanz_1_1G70640 and ATTanz_1_2G14190 and ATTanz_1_2G29960 and ATTanz_1_3G30260 and ATTanz_1_3G46540 and ATTanz_1_4G14150 and AtCg00070 and AtCg00080 and AtCg00220 and AtCg00270 and AtCg00300 and AtCg00550 and AtCg00560 and AtCg00570 and AtCg00580 and AtCg00690 and AtCg00700 | -
photosystem II | 2 H2O, water [chloroplast] + 4 H+, proton [chloroplast] + 4 Photon [chloroplast] + 2 Plastoquinone-9 [chloroplast] + 0.00847227 prot_G00024 [chloroplast] + 0.00585607 prot_G00137 [chloroplast] + 0.00852701 prot_G00232 [chloroplast] + 0.0043989 prot_G00284 [chloroplast] + 0.00411388 prot_G00503 [chloroplast] + 0.00354605 prot_G00579 [chloroplast] + 0.0105973 prot_G00800 [chloroplast] + 0.00334461 prot_G00816 [chloroplast] + 0.00747528 prot_G01199 [chloroplast] + 0.0170967 prot_G01673 [chloroplast] + 0.0033811 prot_G01684 [chloroplast] + 0.0118793 prot_G01706 [chloroplast] + 0.014829 prot_G01779 [chloroplast] + 0.0144323 prot_P56761 [chloroplast] + 0.00342562 prot_P56779 [chloroplast] + 0.00150243 prot_P56781 [chloroplast] + 0.0025454 prot_P56782 [chloroplast] + 0.00239724 prot_P56790 [chloroplast] + 0.00163125 prot_P60129 [chloroplast] + 0.00139477 prot_P61839 [chloroplast] + 0.00161446 prot_P62095 [chloroplast] + 0.00152104 prot_P62100 [chloroplast] + 0.00138054 prot_P62109 [chloroplast] + 0.00172321 prot_P62113 [chloroplast] => O2, oxygen [chloroplast] + 4 H+, proton [thylakoidLumen] + 2 Plastoquinol-9 [chloroplast] | several | 1.10.3.9 | ATTanz_1_CG10190 and ATTanz_1_CG10430 and ATTanz_1_CG11250 and ATTanz_1_CG11570 and ATTanz_1_1G15490 and ATTanz_1_1G42390 and ATTanz_1_1G59910 and ATTanz_1_1G70640 and ATTanz_1_2G14190 and ATTanz_1_2G29960 and ATTanz_1_3G30260 and ATTanz_1_3G46540 and ATTanz_1_4G14150 and AtCg00070 and AtCg00080 and AtCg00220 and AtCg00270 and AtCg00300 and AtCg00550 and AtCg00560 and AtCg00570 and AtCg00580 and AtCg00690 and AtCg00700 | -
photosystem II | 2 H2O, water [chloroplast] + 4 H+, proton [chloroplast] + 4 Photon [chloroplast] + 2 Plastoquinone-9 [chloroplast] + 0.00847227 prot_G00024 [chloroplast] + 0.00585607 prot_G00137 [chloroplast] + 0.00852701 prot_G00232 [chloroplast] + 0.0043989 prot_G00284 [chloroplast] + 0.00411388 prot_G00503 [chloroplast] + 0.00354605 prot_G00579 [chloroplast] + 0.0105973 prot_G00800 [chloroplast] + 0.00334461 prot_G00816 [chloroplast] + 0.00747528 prot_G01199 [chloroplast] + 0.0266649 prot_G01696 [chloroplast] + 0.0118793 prot_G01726 [chloroplast] + 0.0170967 prot_G01731 [chloroplast] + 0.0033811 prot_G01765 [chloroplast] + 0.0144323 prot_P56761 [chloroplast] + 0.00342562 prot_P56779 [chloroplast] + 0.00150243 prot_P56781 [chloroplast] + 0.0025454 prot_P56782 [chloroplast] + 0.00239724 prot_P56790 [chloroplast] + 0.00163125 prot_P60129 [chloroplast] + 0.00139477 prot_P61839 [chloroplast] + 0.00161446 prot_P62095 [chloroplast] + 0.00152104 prot_P62100 [chloroplast] + 0.00138054 prot_P62109 [chloroplast] + 0.00172321 prot_P62113 [chloroplast] => O2, oxygen [chloroplast] + 4 H+, proton [thylakoidLumen] + 2 Plastoquinol-9 [chloroplast] | several | 1.10.3.9 | ATTanz_1_CG10040 and ATTanz_1_CG10590 and ATTanz_1_CG11360 and ATTanz_1_CG11450 and ATTanz_1_1G15490 and ATTanz_1_1G42390 and ATTanz_1_1G59910 and ATTanz_1_1G70640 and ATTanz_1_2G14190 and ATTanz_1_2G29960 and ATTanz_1_3G30260 and ATTanz_1_3G46540 and ATTanz_1_4G14150 and AtCg00070 and AtCg00080 and AtCg00220 and AtCg00270 and AtCg00300 and AtCg00550 and AtCg00560 and AtCg00570 and AtCg00580 and AtCg00690 and AtCg00700 | -
photosystem II | 2 H2O, water [chloroplast] + 4 H+, proton [chloroplast] + 4 Photon [chloroplast] + 2 Plastoquinone-9 [chloroplast] + 0.00847227 prot_G00024 [chloroplast] + 0.00585607 prot_G00137 [chloroplast] + 0.00852701 prot_G00232 [chloroplast] + 0.0043989 prot_G00284 [chloroplast] + 0.00411388 prot_G00503 [chloroplast] + 0.00354605 prot_G00579 [chloroplast] + 0.0105973 prot_G00800 [chloroplast] + 0.00334461 prot_G00816 [chloroplast] + 0.00747528 prot_G01199 [chloroplast] + 0.0266649 prot_G01696 [chloroplast] + 0.0033811 prot_G01722 [chloroplast] + 0.0118793 prot_G01726 [chloroplast] + 0.0167511 prot_G01767 [chloroplast] + 0.0144323 prot_P56761 [chloroplast] + 0.00342562 prot_P56779 [chloroplast] + 0.00150243 prot_P56781 [chloroplast] + 0.0025454 prot_P56782 [chloroplast] + 0.00239724 prot_P56790 [chloroplast] + 0.00163125 prot_P60129 [chloroplast] + 0.00139477 prot_P61839 [chloroplast] + 0.00161446 prot_P62095 [chloroplast] + 0.00152104 prot_P62100 [chloroplast] + 0.00138054 prot_P62109 [chloroplast] + 0.00172321 prot_P62113 [chloroplast] => O2, oxygen [chloroplast] + 4 H+, proton [thylakoidLumen] + 2 Plastoquinol-9 [chloroplast] | several | 1.10.3.9 | ATTanz_1_CG10040 and ATTanz_1_CG10590 and ATTanz_1_CG11350 and ATTanz_1_CG11460 and ATTanz_1_1G15490 and ATTanz_1_1G42390 and ATTanz_1_1G59910 and ATTanz_1_1G70640 and ATTanz_1_2G14190 and ATTanz_1_2G29960 and ATTanz_1_3G30260 and ATTanz_1_3G46540 and ATTanz_1_4G14150 and AtCg00070 and AtCg00080 and AtCg00220 and AtCg00270 and AtCg00300 and AtCg00550 and AtCg00560 and AtCg00570 and AtCg00580 and AtCg00690 and AtCg00700 | -
photosystem II | 2 H2O, water [chloroplast] + 4 H+, proton [chloroplast] + 4 Photon [chloroplast] + 2 Plastoquinone-9 [chloroplast] + 0.00847227 prot_G00024 [chloroplast] + 0.00585607 prot_G00137 [chloroplast] + 0.00852701 prot_G00232 [chloroplast] + 0.0043989 prot_G00284 [chloroplast] + 0.00411388 prot_G00503 [chloroplast] + 0.00354605 prot_G00579 [chloroplast] + 0.0105973 prot_G00800 [chloroplast] + 0.00334461 prot_G00816 [chloroplast] + 0.00747528 prot_G01199 [chloroplast] + 0.0118793 prot_G01706 [chloroplast] + 0.0170967 prot_G01731 [chloroplast] + 0.0033811 prot_G01765 [chloroplast] + 0.014829 prot_G01779 [chloroplast] + 0.0144323 prot_P56761 [chloroplast] + 0.00342562 prot_P56779 [chloroplast] + 0.00150243 prot_P56781 [chloroplast] + 0.0025454 prot_P56782 [chloroplast] + 0.00239724 prot_P56790 [chloroplast] + 0.00163125 prot_P60129 [chloroplast] + 0.00139477 prot_P61839 [chloroplast] + 0.00161446 prot_P62095 [chloroplast] + 0.00152104 prot_P62100 [chloroplast] + 0.00138054 prot_P62109 [chloroplast] + 0.00172321 prot_P62113 [chloroplast] => O2, oxygen [chloroplast] + 4 H+, proton [thylakoidLumen] + 2 Plastoquinol-9 [chloroplast] | several | 1.10.3.9 | ATTanz_1_CG10190 and ATTanz_1_CG10430 and ATTanz_1_CG11360 and ATTanz_1_CG11450 and ATTanz_1_1G15490 and ATTanz_1_1G42390 and ATTanz_1_1G59910 and ATTanz_1_1G70640 and ATTanz_1_2G14190 and ATTanz_1_2G29960 and ATTanz_1_3G30260 and ATTanz_1_3G46540 and ATTanz_1_4G14150 and AtCg00070 and AtCg00080 and AtCg00220 and AtCg00270 and AtCg00300 and AtCg00550 and AtCg00560 and AtCg00570 and AtCg00580 and AtCg00690 and AtCg00700 | -
photosystem II | 2 H2O, water [chloroplast] + 4 H+, proton [chloroplast] + 4 Photon [chloroplast] + 2 Plastoquinone-9 [chloroplast] + 0.00847227 prot_G00024 [chloroplast] + 0.00585607 prot_G00137 [chloroplast] + 0.00852701 prot_G00232 [chloroplast] + 0.0043989 prot_G00284 [chloroplast] + 0.00411388 prot_G00503 [chloroplast] + 0.00354605 prot_G00579 [chloroplast] + 0.0105973 prot_G00800 [chloroplast] + 0.00334461 prot_G00816 [chloroplast] + 0.00747528 prot_G01199 [chloroplast] + 0.0118793 prot_G01706 [chloroplast] + 0.0033811 prot_G01722 [chloroplast] + 0.0167511 prot_G01767 [chloroplast] + 0.014829 prot_G01779 [chloroplast] + 0.0144323 prot_P56761 [chloroplast] + 0.00342562 prot_P56779 [chloroplast] + 0.00150243 prot_P56781 [chloroplast] + 0.0025454 prot_P56782 [chloroplast] + 0.00239724 prot_P56790 [chloroplast] + 0.00163125 prot_P60129 [chloroplast] + 0.00139477 prot_P61839 [chloroplast] + 0.00161446 prot_P62095 [chloroplast] + 0.00152104 prot_P62100 [chloroplast] + 0.00138054 prot_P62109 [chloroplast] + 0.00172321 prot_P62113 [chloroplast] => O2, oxygen [chloroplast] + 4 H+, proton [thylakoidLumen] + 2 Plastoquinol-9 [chloroplast] | several | 1.10.3.9 | ATTanz_1_CG10190 and ATTanz_1_CG10430 and ATTanz_1_CG11350 and ATTanz_1_CG11460 and ATTanz_1_1G15490 and ATTanz_1_1G42390 and ATTanz_1_1G59910 and ATTanz_1_1G70640 and ATTanz_1_2G14190 and ATTanz_1_2G29960 and ATTanz_1_3G30260 and ATTanz_1_3G46540 and ATTanz_1_4G14150 and AtCg00070 and AtCg00080 and AtCg00220 and AtCg00270 and AtCg00300 and AtCg00550 and AtCg00560 and AtCg00570 and AtCg00580 and AtCg00690 and AtCg00700 | -
photosystem II | 2 H2O, water [chloroplast] + 4 H+, proton [chloroplast] + 4 Photon [chloroplast] + 2 Plastoquinone-9 [chloroplast] + 0.00847227 prot_G00024 [chloroplast] + 0.00585607 prot_G00137 [chloroplast] + 0.00852701 prot_G00232 [chloroplast] + 0.0043989 prot_G00284 [chloroplast] + 0.00411388 prot_G00503 [chloroplast] + 0.00354605 prot_G00579 [chloroplast] + 0.0105973 prot_G00800 [chloroplast] + 0.00334461 prot_G00816 [chloroplast] + 0.00747528 prot_G01199 [chloroplast] + 0.0118793 prot_G01575 [chloroplast] + 0.0266649 prot_G01619 [chloroplast] + 0.0170967 prot_G01673 [chloroplast] + 0.0033811 prot_G01684 [chloroplast] + 0.0144323 prot_P56761 [chloroplast] + 0.00342562 prot_P56779 [chloroplast] + 0.00150243 prot_P56781 [chloroplast] + 0.0025454 prot_P56782 [chloroplast] + 0.00239724 prot_P56790 [chloroplast] + 0.00163125 prot_P60129 [chloroplast] + 0.00139477 prot_P61839 [chloroplast] + 0.00161446 prot_P62095 [chloroplast] + 0.00152104 prot_P62100 [chloroplast] + 0.00138054 prot_P62109 [chloroplast] + 0.00172321 prot_P62113 [chloroplast] => O2, oxygen [chloroplast] + 4 H+, proton [thylakoidLumen] + 2 Plastoquinol-9 [chloroplast] | several | 1.10.3.9 | ATTanz_1_CG10110 and ATTanz_1_CG10500 and ATTanz_1_CG11250 and ATTanz_1_CG11570 and ATTanz_1_1G15490 and ATTanz_1_1G42390 and ATTanz_1_1G59910 and ATTanz_1_1G70640 and ATTanz_1_2G14190 and ATTanz_1_2G29960 and ATTanz_1_3G30260 and ATTanz_1_3G46540 and ATTanz_1_4G14150 and AtCg00070 and AtCg00080 and AtCg00220 and AtCg00270 and AtCg00300 and AtCg00550 and AtCg00560 and AtCg00570 and AtCg00580 and AtCg00690 and AtCg00700 | -
photosystem II | 2 H2O, water [chloroplast] + 4 H+, proton [chloroplast] + 4 Photon [chloroplast] + 2 Plastoquinone-9 [chloroplast] + 0.00847227 prot_G00024 [chloroplast] + 0.00585607 prot_G00137 [chloroplast] + 0.00852701 prot_G00232 [chloroplast] + 0.0043989 prot_G00284 [chloroplast] + 0.00411388 prot_G00503 [chloroplast] + 0.00354605 prot_G00579 [chloroplast] + 0.0105973 prot_G00800 [chloroplast] + 0.00334461 prot_G00816 [chloroplast] + 0.00747528 prot_G01199 [chloroplast] + 0.0118793 prot_G01575 [chloroplast] + 0.0033811 prot_G01684 [chloroplast] + 0.0266649 prot_G01696 [chloroplast] + 0.0170967 prot_G01717 [chloroplast] + 0.0144323 prot_P56761 [chloroplast] + 0.00342562 prot_P56779 [chloroplast] + 0.00150243 prot_P56781 [chloroplast] + 0.0025454 prot_P56782 [chloroplast] + 0.00239724 prot_P56790 [chloroplast] + 0.00163125 prot_P60129 [chloroplast] + 0.00139477 prot_P61839 [chloroplast] + 0.00161446 prot_P62095 [chloroplast] + 0.00152104 prot_P62100 [chloroplast] + 0.00138054 prot_P62109 [chloroplast] + 0.00172321 prot_P62113 [chloroplast] => O2, oxygen [chloroplast] + 4 H+, proton [thylakoidLumen] + 2 Plastoquinol-9 [chloroplast] | several | 1.10.3.9 | ATTanz_1_CG10110 and ATTanz_1_CG10590 and ATTanz_1_CG11150 and ATTanz_1_CG11570 and ATTanz_1_1G15490 and ATTanz_1_1G42390 and ATTanz_1_1G59910 and ATTanz_1_1G70640 and ATTanz_1_2G14190 and ATTanz_1_2G29960 and ATTanz_1_3G30260 and ATTanz_1_3G46540 and ATTanz_1_4G14150 and AtCg00070 and AtCg00080 and AtCg00220 and AtCg00270 and AtCg00300 and AtCg00550 and AtCg00560 and AtCg00570 and AtCg00580 and AtCg00690 and AtCg00700 | -
photosystem II | 2 H2O, water [chloroplast] + 4 H+, proton [chloroplast] + 4 Photon [chloroplast] + 2 Plastoquinone-9 [chloroplast] + 0.00847227 prot_G00024 [chloroplast] + 0.00585607 prot_G00137 [chloroplast] + 0.00852701 prot_G00232 [chloroplast] + 0.0043989 prot_G00284 [chloroplast] + 0.00411388 prot_G00503 [chloroplast] + 0.00354605 prot_G00579 [chloroplast] + 0.00334461 prot_G00816 [chloroplast] + 0.00721216 prot_G01079 [chloroplast] + 0.0106338 prot_G01365 [chloroplast] + 0.0266649 prot_G01696 [chloroplast] + 0.0170967 prot_G01717 [chloroplast] + 0.0033811 prot_G01722 [chloroplast] + 0.0118793 prot_G01761 [chloroplast] + 0.0144323 prot_P56761 [chloroplast] + 0.00342562 prot_P56779 [chloroplast] + 0.00150243 prot_P56781 [chloroplast] + 0.0025454 prot_P56782 [chloroplast] + 0.00239724 prot_P56790 [chloroplast] + 0.00163125 prot_P60129 [chloroplast] + 0.00139477 prot_P61839 [chloroplast] + 0.00161446 prot_P62095 [chloroplast] + 0.00152104 prot_P62100 [chloroplast] + 0.00138054 prot_P62109 [chloroplast] + 0.00172321 prot_P62113 [chloroplast] => O2, oxygen [chloroplast] + 4 H+, proton [thylakoidLumen] + 2 Plastoquinol-9 [chloroplast] | several | 1.10.3.9 | ATTanz_1_CG10590 and ATTanz_1_CG11150 and ATTanz_1_CG11460 and ATTanz_1_CG12230 and ATTanz_1_1G15490 and ATTanz_1_1G42390 and ATTanz_1_1G59910 and ATTanz_1_1G70640 and ATTanz_1_2G14190 and ATTanz_1_2G29960 and ATTanz_1_3G30260 and ATTanz_1_4G28350 and ATTanz_1_5G66040 and AtCg00070 and AtCg00080 and AtCg00220 and AtCg00270 and AtCg00300 and AtCg00550 and AtCg00560 and AtCg00570 and AtCg00580 and AtCg00690 and AtCg00700 | -
photosystem II | 2 H2O, water [chloroplast] + 4 H+, proton [chloroplast] + 4 Photon [chloroplast] + 2 Plastoquinone-9 [chloroplast] + 0.00847227 prot_G00024 [chloroplast] + 0.00585607 prot_G00137 [chloroplast] + 0.00852701 prot_G00232 [chloroplast] + 0.0043989 prot_G00284 [chloroplast] + 0.00411388 prot_G00503 [chloroplast] + 0.00354605 prot_G00579 [chloroplast] + 0.00334461 prot_G00816 [chloroplast] + 0.00721216 prot_G01079 [chloroplast] + 0.0106338 prot_G01365 [chloroplast] + 0.0118793 prot_G01589 [chloroplast] + 0.0033811 prot_G01664 [chloroplast] + 0.0170967 prot_G01673 [chloroplast] + 0.0266649 prot_G01696 [chloroplast] + 0.0144323 prot_P56761 [chloroplast] + 0.00342562 prot_P56779 [chloroplast] + 0.00150243 prot_P56781 [chloroplast] + 0.0025454 prot_P56782 [chloroplast] + 0.00239724 prot_P56790 [chloroplast] + 0.00163125 prot_P60129 [chloroplast] + 0.00139477 prot_P61839 [chloroplast] + 0.00161446 prot_P62095 [chloroplast] + 0.00152104 prot_P62100 [chloroplast] + 0.00138054 prot_P62109 [chloroplast] + 0.00172321 prot_P62113 [chloroplast] => O2, oxygen [chloroplast] + 4 H+, proton [thylakoidLumen] + 2 Plastoquinol-9 [chloroplast] | several | 1.10.3.9 | ATTanz_1_CG10300 and ATTanz_1_CG10590 and ATTanz_1_CG11250 and ATTanz_1_CG11260 and ATTanz_1_1G15490 and ATTanz_1_1G42390 and ATTanz_1_1G59910 and ATTanz_1_1G70640 and ATTanz_1_2G14190 and ATTanz_1_2G29960 and ATTanz_1_3G30260 and ATTanz_1_4G28350 and ATTanz_1_5G66040 and AtCg00070 and AtCg00080 and AtCg00220 and AtCg00270 and AtCg00300 and AtCg00550 and AtCg00560 and AtCg00570 and AtCg00580 and AtCg00690 and AtCg00700 | -
photosystem II | 2 H2O, water [chloroplast] + 4 H+, proton [chloroplast] + 4 Photon [chloroplast] + 2 Plastoquinone-9 [chloroplast] + 0.00847227 prot_G00024 [chloroplast] + 0.00585607 prot_G00137 [chloroplast] + 0.00852701 prot_G00232 [chloroplast] + 0.0043989 prot_G00284 [chloroplast] + 0.00411388 prot_G00503 [chloroplast] + 0.00354605 prot_G00579 [chloroplast] + 0.0105973 prot_G00800 [chloroplast] + 0.00334461 prot_G00816 [chloroplast] + 0.00747528 prot_G01199 [chloroplast] + 0.0118793 prot_G01575 [chloroplast] + 0.0266649 prot_G01619 [chloroplast] + 0.0170967 prot_G01731 [chloroplast] + 0.0033811 prot_G01765 [chloroplast] + 0.0144323 prot_P56761 [chloroplast] + 0.00342562 prot_P56779 [chloroplast] + 0.00150243 prot_P56781 [chloroplast] + 0.0025454 prot_P56782 [chloroplast] + 0.00239724 prot_P56790 [chloroplast] + 0.00163125 prot_P60129 [chloroplast] + 0.00139477 prot_P61839 [chloroplast] + 0.00161446 prot_P62095 [chloroplast] + 0.00152104 prot_P62100 [chloroplast] + 0.00138054 prot_P62109 [chloroplast] + 0.00172321 prot_P62113 [chloroplast] => O2, oxygen [chloroplast] + 4 H+, proton [thylakoidLumen] + 2 Plastoquinol-9 [chloroplast] | several | 1.10.3.9 | ATTanz_1_CG10110 and ATTanz_1_CG10500 and ATTanz_1_CG11360 and ATTanz_1_CG11450 and ATTanz_1_1G15490 and ATTanz_1_1G42390 and ATTanz_1_1G59910 and ATTanz_1_1G70640 and ATTanz_1_2G14190 and ATTanz_1_2G29960 and ATTanz_1_3G30260 and ATTanz_1_3G46540 and ATTanz_1_4G14150 and AtCg00070 and AtCg00080 and AtCg00220 and AtCg00270 and AtCg00300 and AtCg00550 and AtCg00560 and AtCg00570 and AtCg00580 and AtCg00690 and AtCg00700 | -
photosystem II | 2 H2O, water [chloroplast] + 4 H+, proton [chloroplast] + 4 Photon [chloroplast] + 2 Plastoquinone-9 [chloroplast] + 0.00847227 prot_G00024 [chloroplast] + 0.00585607 prot_G00137 [chloroplast] + 0.00852701 prot_G00232 [chloroplast] + 0.0043989 prot_G00284 [chloroplast] + 0.00411388 prot_G00503 [chloroplast] + 0.00354605 prot_G00579 [chloroplast] + 0.0105973 prot_G00800 [chloroplast] + 0.00334461 prot_G00816 [chloroplast] + 0.00747528 prot_G01199 [chloroplast] + 0.0118793 prot_G01575 [chloroplast] + 0.0266649 prot_G01619 [chloroplast] + 0.0033811 prot_G01722 [chloroplast] + 0.0167511 prot_G01767 [chloroplast] + 0.0144323 prot_P56761 [chloroplast] + 0.00342562 prot_P56779 [chloroplast] + 0.00150243 prot_P56781 [chloroplast] + 0.0025454 prot_P56782 [chloroplast] + 0.00239724 prot_P56790 [chloroplast] + 0.00163125 prot_P60129 [chloroplast] + 0.00139477 prot_P61839 [chloroplast] + 0.00161446 prot_P62095 [chloroplast] + 0.00152104 prot_P62100 [chloroplast] + 0.00138054 prot_P62109 [chloroplast] + 0.00172321 prot_P62113 [chloroplast] => O2, oxygen [chloroplast] + 4 H+, proton [thylakoidLumen] + 2 Plastoquinol-9 [chloroplast] | several | 1.10.3.9 | ATTanz_1_CG10110 and ATTanz_1_CG10500 and ATTanz_1_CG11350 and ATTanz_1_CG11460 and ATTanz_1_1G15490 and ATTanz_1_1G42390 and ATTanz_1_1G59910 and ATTanz_1_1G70640 and ATTanz_1_2G14190 and ATTanz_1_2G29960 and ATTanz_1_3G30260 and ATTanz_1_3G46540 and ATTanz_1_4G14150 and AtCg00070 and AtCg00080 and AtCg00220 and AtCg00270 and AtCg00300 and AtCg00550 and AtCg00560 and AtCg00570 and AtCg00580 and AtCg00690 and AtCg00700 | -
photosystem II | 2 H2O, water [chloroplast] + 4 H+, proton [chloroplast] + 4 Photon [chloroplast] + 2 Plastoquinone-9 [chloroplast] + 0.00847227 prot_G00024 [chloroplast] + 0.00585607 prot_G00137 [chloroplast] + 0.00852701 prot_G00232 [chloroplast] + 0.0043989 prot_G00284 [chloroplast] + 0.00411388 prot_G00503 [chloroplast] + 0.00354605 prot_G00579 [chloroplast] + 0.0105973 prot_G00800 [chloroplast] + 0.00334461 prot_G00816 [chloroplast] + 0.00747528 prot_G01199 [chloroplast] + 0.0106965 prot_G01588 [chloroplast] + 0.0033811 prot_G01664 [chloroplast] + 0.0170967 prot_G01673 [chloroplast] + 0.0266649 prot_G01698 [chloroplast] + 0.0144323 prot_P56761 [chloroplast] + 0.00342562 prot_P56779 [chloroplast] + 0.00150243 prot_P56781 [chloroplast] + 0.0025454 prot_P56782 [chloroplast] + 0.00239724 prot_P56790 [chloroplast] + 0.00163125 prot_P60129 [chloroplast] + 0.00139477 prot_P61839 [chloroplast] + 0.00161446 prot_P62095 [chloroplast] + 0.00152104 prot_P62100 [chloroplast] + 0.00138054 prot_P62109 [chloroplast] + 0.00172321 prot_P62113 [chloroplast] => O2, oxygen [chloroplast] + 4 H+, proton [thylakoidLumen] + 2 Plastoquinol-9 [chloroplast] | several | 1.10.3.9 | ATTanz_1_CG10360 and ATTanz_1_CG10540 and ATTanz_1_CG11250 and ATTanz_1_CG11260 and ATTanz_1_1G15490 and ATTanz_1_1G42390 and ATTanz_1_1G59910 and ATTanz_1_1G70640 and ATTanz_1_2G14190 and ATTanz_1_2G29960 and ATTanz_1_3G30260 and ATTanz_1_3G46540 and ATTanz_1_4G14150 and AtCg00070 and AtCg00080 and AtCg00220 and AtCg00270 and AtCg00300 and AtCg00550 and AtCg00560 and AtCg00570 and AtCg00580 and AtCg00690 and AtCg00700 | -
photosystem II | 2 H2O, water [chloroplast] + 4 H+, proton [chloroplast] + 4 Photon [chloroplast] + 2 Plastoquinone-9 [chloroplast] + 0.00847227 prot_G00024 [chloroplast] + 0.00585607 prot_G00137 [chloroplast] + 0.00852701 prot_G00232 [chloroplast] + 0.0043989 prot_G00284 [chloroplast] + 0.00411388 prot_G00503 [chloroplast] + 0.00354605 prot_G00579 [chloroplast] + 0.0105973 prot_G00800 [chloroplast] + 0.00334461 prot_G00816 [chloroplast] + 0.00747528 prot_G01199 [chloroplast] + 0.0106965 prot_G01588 [chloroplast] + 0.0266649 prot_G01698 [chloroplast] + 0.0033811 prot_G01740 [chloroplast] + 0.0167511 prot_G01767 [chloroplast] + 0.0144323 prot_P56761 [chloroplast] + 0.00342562 prot_P56779 [chloroplast] + 0.00150243 prot_P56781 [chloroplast] + 0.0025454 prot_P56782 [chloroplast] + 0.00239724 prot_P56790 [chloroplast] + 0.00163125 prot_P60129 [chloroplast] + 0.00139477 prot_P61839 [chloroplast] + 0.00161446 prot_P62095 [chloroplast] + 0.00152104 prot_P62100 [chloroplast] + 0.00138054 prot_P62109 [chloroplast] + 0.00172321 prot_P62113 [chloroplast] => O2, oxygen [chloroplast] + 4 H+, proton [thylakoidLumen] + 2 Plastoquinol-9 [chloroplast] | several | 1.10.3.9 | ATTanz_1_CG10360 and ATTanz_1_CG10540 and ATTanz_1_CG11160 and ATTanz_1_CG11350 and ATTanz_1_1G15490 and ATTanz_1_1G42390 and ATTanz_1_1G59910 and ATTanz_1_1G70640 and ATTanz_1_2G14190 and ATTanz_1_2G29960 and ATTanz_1_3G30260 and ATTanz_1_3G46540 and ATTanz_1_4G14150 and AtCg00070 and AtCg00080 and AtCg00220 and AtCg00270 and AtCg00300 and AtCg00550 and AtCg00560 and AtCg00570 and AtCg00580 and AtCg00690 and AtCg00700 | -
photosystem II | 2 H2O, water [chloroplast] + 4 H+, proton [chloroplast] + 4 Photon [chloroplast] + 2 Plastoquinone-9 [chloroplast] + 0.00847227 prot_G00024 [chloroplast] + 0.00585607 prot_G00137 [chloroplast] + 0.00852701 prot_G00232 [chloroplast] + 0.0043989 prot_G00284 [chloroplast] + 0.00411388 prot_G00503 [chloroplast] + 0.00354605 prot_G00579 [chloroplast] + 0.0105973 prot_G00800 [chloroplast] + 0.00334461 prot_G00816 [chloroplast] + 0.00747528 prot_G01199 [chloroplast] + 0.0106965 prot_G01588 [chloroplast] + 0.0266649 prot_G01698 [chloroplast] + 0.0170967 prot_G01717 [chloroplast] + 0.0033811 prot_G01765 [chloroplast] + 0.0144323 prot_P56761 [chloroplast] + 0.00342562 prot_P56779 [chloroplast] + 0.00150243 prot_P56781 [chloroplast] + 0.0025454 prot_P56782 [chloroplast] + 0.00239724 prot_P56790 [chloroplast] + 0.00163125 prot_P60129 [chloroplast] + 0.00139477 prot_P61839 [chloroplast] + 0.00161446 prot_P62095 [chloroplast] + 0.00152104 prot_P62100 [chloroplast] + 0.00138054 prot_P62109 [chloroplast] + 0.00172321 prot_P62113 [chloroplast] => O2, oxygen [chloroplast] + 4 H+, proton [thylakoidLumen] + 2 Plastoquinol-9 [chloroplast] | several | 1.10.3.9 | ATTanz_1_CG10360 and ATTanz_1_CG10540 and ATTanz_1_CG11150 and ATTanz_1_CG11360 and ATTanz_1_1G15490 and ATTanz_1_1G42390 and ATTanz_1_1G59910 and ATTanz_1_1G70640 and ATTanz_1_2G14190 and ATTanz_1_2G29960 and ATTanz_1_3G30260 and ATTanz_1_3G46540 and ATTanz_1_4G14150 and AtCg00070 and AtCg00080 and AtCg00220 and AtCg00270 and AtCg00300 and AtCg00550 and AtCg00560 and AtCg00570 and AtCg00580 and AtCg00690 and AtCg00700 | -
photosystem II | 2 H2O, water [chloroplast] + 4 H+, proton [chloroplast] + 4 Photon [chloroplast] + 2 Plastoquinone-9 [chloroplast] + 0.00847227 prot_G00024 [chloroplast] + 0.00585607 prot_G00137 [chloroplast] + 0.00852701 prot_G00232 [chloroplast] + 0.0043989 prot_G00284 [chloroplast] + 0.00411388 prot_G00503 [chloroplast] + 0.00354605 prot_G00579 [chloroplast] + 0.0105973 prot_G00800 [chloroplast] + 0.00334461 prot_G00816 [chloroplast] + 0.00747528 prot_G01199 [chloroplast] + 0.0118793 prot_G01589 [chloroplast] + 0.0266649 prot_G01619 [chloroplast] + 0.0033811 prot_G01664 [chloroplast] + 0.0167511 prot_G01767 [chloroplast] + 0.0144323 prot_P56761 [chloroplast] + 0.00342562 prot_P56779 [chloroplast] + 0.00150243 prot_P56781 [chloroplast] + 0.0025454 prot_P56782 [chloroplast] + 0.00239724 prot_P56790 [chloroplast] + 0.00163125 prot_P60129 [chloroplast] + 0.00139477 prot_P61839 [chloroplast] + 0.00161446 prot_P62095 [chloroplast] + 0.00152104 prot_P62100 [chloroplast] + 0.00138054 prot_P62109 [chloroplast] + 0.00172321 prot_P62113 [chloroplast] => O2, oxygen [chloroplast] + 4 H+, proton [thylakoidLumen] + 2 Plastoquinol-9 [chloroplast] | several | 1.10.3.9 | ATTanz_1_CG10300 and ATTanz_1_CG10500 and ATTanz_1_CG11260 and ATTanz_1_CG11350 and ATTanz_1_1G15490 and ATTanz_1_1G42390 and ATTanz_1_1G59910 and ATTanz_1_1G70640 and ATTanz_1_2G14190 and ATTanz_1_2G29960 and ATTanz_1_3G30260 and ATTanz_1_3G46540 and ATTanz_1_4G14150 and AtCg00070 and AtCg00080 and AtCg00220 and AtCg00270 and AtCg00300 and AtCg00550 and AtCg00560 and AtCg00570 and AtCg00580 and AtCg00690 and AtCg00700 | -
photosystem II | 2 H2O, water [chloroplast] + 4 H+, proton [chloroplast] + 4 Photon [chloroplast] + 2 Plastoquinone-9 [chloroplast] + 0.00847227 prot_G00024 [chloroplast] + 0.00585607 prot_G00137 [chloroplast] + 0.00852701 prot_G00232 [chloroplast] + 0.0043989 prot_G00284 [chloroplast] + 0.00411388 prot_G00503 [chloroplast] + 0.00354605 prot_G00579 [chloroplast] + 0.0105973 prot_G00800 [chloroplast] + 0.00334461 prot_G00816 [chloroplast] + 0.00747528 prot_G01199 [chloroplast] + 0.0118793 prot_G01589 [chloroplast] + 0.0266649 prot_G01619 [chloroplast] + 0.0170967 prot_G01673 [chloroplast] + 0.0033811 prot_G01765 [chloroplast] + 0.0144323 prot_P56761 [chloroplast] + 0.00342562 prot_P56779 [chloroplast] + 0.00150243 prot_P56781 [chloroplast] + 0.0025454 prot_P56782 [chloroplast] + 0.00239724 prot_P56790 [chloroplast] + 0.00163125 prot_P60129 [chloroplast] + 0.00139477 prot_P61839 [chloroplast] + 0.00161446 prot_P62095 [chloroplast] + 0.00152104 prot_P62100 [chloroplast] + 0.00138054 prot_P62109 [chloroplast] + 0.00172321 prot_P62113 [chloroplast] => O2, oxygen [chloroplast] + 4 H+, proton [thylakoidLumen] + 2 Plastoquinol-9 [chloroplast] | several | 1.10.3.9 | ATTanz_1_CG10300 and ATTanz_1_CG10500 and ATTanz_1_CG11250 and ATTanz_1_CG11360 and ATTanz_1_1G15490 and ATTanz_1_1G42390 and ATTanz_1_1G59910 and ATTanz_1_1G70640 and ATTanz_1_2G14190 and ATTanz_1_2G29960 and ATTanz_1_3G30260 and ATTanz_1_3G46540 and ATTanz_1_4G14150 and AtCg00070 and AtCg00080 and AtCg00220 and AtCg00270 and AtCg00300 and AtCg00550 and AtCg00560 and AtCg00570 and AtCg00580 and AtCg00690 and AtCg00700 | -
photosystem II | 2 H2O, water [chloroplast] + 4 H+, proton [chloroplast] + 4 Photon [chloroplast] + 2 Plastoquinone-9 [chloroplast] + 0.00847227 prot_G00024 [chloroplast] + 0.00585607 prot_G00137 [chloroplast] + 0.00852701 prot_G00232 [chloroplast] + 0.0043989 prot_G00284 [chloroplast] + 0.00411388 prot_G00503 [chloroplast] + 0.00354605 prot_G00579 [chloroplast] + 0.0105973 prot_G00800 [chloroplast] + 0.00334461 prot_G00816 [chloroplast] + 0.00747528 prot_G01199 [chloroplast] + 0.0118793 prot_G01589 [chloroplast] + 0.0266649 prot_G01619 [chloroplast] + 0.0170967 prot_G01731 [chloroplast] + 0.0033811 prot_G01740 [chloroplast] + 0.0144323 prot_P56761 [chloroplast] + 0.00342562 prot_P56779 [chloroplast] + 0.00150243 prot_P56781 [chloroplast] + 0.0025454 prot_P56782 [chloroplast] + 0.00239724 prot_P56790 [chloroplast] + 0.00163125 prot_P60129 [chloroplast] + 0.00139477 prot_P61839 [chloroplast] + 0.00161446 prot_P62095 [chloroplast] + 0.00152104 prot_P62100 [chloroplast] + 0.00138054 prot_P62109 [chloroplast] + 0.00172321 prot_P62113 [chloroplast] => O2, oxygen [chloroplast] + 4 H+, proton [thylakoidLumen] + 2 Plastoquinol-9 [chloroplast] | several | 1.10.3.9 | ATTanz_1_CG10300 and ATTanz_1_CG10500 and ATTanz_1_CG11160 and ATTanz_1_CG11450 and ATTanz_1_1G15490 and ATTanz_1_1G42390 and ATTanz_1_1G59910 and ATTanz_1_1G70640 and ATTanz_1_2G14190 and ATTanz_1_2G29960 and ATTanz_1_3G30260 and ATTanz_1_3G46540 and ATTanz_1_4G14150 and AtCg00070 and AtCg00080 and AtCg00220 and AtCg00270 and AtCg00300 and AtCg00550 and AtCg00560 and AtCg00570 and AtCg00580 and AtCg00690 and AtCg00700 | -

Subsystem: Lightreactions